A KEGG organism pathway
Organism: Hydrogenobaculum sp. SN (Prokaryotes > Bacteria > Aquificota > Hydrogenobaculum) (part 2 of 2)
Projected from a reference pathway through KEGG orthologs, so not all of it need apply to this organism.

Further reactions
- trans,trans-Farnesyl diphosphate <=> all-trans-Octaprenyl diphosphate. trans,trans-Farnesyl diphosphate + 5 Isopentenyl diphosphate <=> all-trans-Octaprenyl diphosphate + 5 Diphosphate (R09248, EC 2.5.1.90). Catalysed by octaprenyl-diphosphate synthase: HydSN_0930.
- Acyl-carrier protein + Malonyl-CoA <=> Malonyl-[acyl-carrier protein]. Malonyl-CoA + Acyl-carrier protein <=> CoA + Malonyl-[acyl-carrier protein] (R01626, EC 2.3.1.39). Catalysed by [acyl-carrier-protein] S-malonyltransferase: HydSN_0752.
- Acetyl-CoA <=> Malonyl-CoA. ATP + Acetyl-CoA + HCO3- <=> ADP + Orthophosphate + Malonyl-CoA (R00742, EC 6.4.1.2). Catalysed by acetyl-CoA carboxylase, biotin carboxylase subunit: HydSN_1397; acetyl-CoA carboxylase carboxyl transferase subunit alpha: HydSN_1048; acetyl-CoA carboxylase carboxyl transferase subunit beta: HydSN_0842; acetyl-CoA carboxylase biotin carboxyl carrier protein: HydSN_0348.
- Acetate <=> Acetyl-CoA. ATP + Acetate + CoA <=> AMP + Diphosphate + Acetyl-CoA (R00235, EC 6.2.1.1). Catalysed by acetyl-CoA synthetase: HydSN_0093.
- Malonyl-CoA <=> Dodecanoyl-[acyl-carrier protein]. Malonyl-CoA + Acetyl-CoA <=> Dodecanoyl-[acyl-carrier protein] (R11671). Catalysed by 3-oxoacyl-[acyl-carrier protein] reductase: HydSN_0508; enoyl-[acyl-carrier protein] reductase I: HydSN_1609; [acyl-carrier-protein] S-malonyltransferase: HydSN_0752.
- L-Aspartate <=> Oxaloacetate. L-Aspartate + 2-Oxoglutarate <=> Oxaloacetate + L-Glutamate (R00355, EC 2.6.1.1). Catalysed by aspartate aminotransferase: HydSN_0429.
- 2,3-Bis-(O-geranylgeranyl)-sn-glycerol 1-phosphate <=> 2,3-Bis-(O-phytanyl)-sn-glycerol 1-phosphate. 2,3-Bis-(O-phytanyl)-sn-glycerol 1-phosphate + 8 NAD+ <=> 2,3-Bis-(O-geranylgeranyl)-sn-glycerol 1-phosphate + 8 NADH + 8 H+ (R10325, EC 1.3.1.101). Catalysed by digeranylgeranylglycerophospholipid reductase: HydSN_0819.
- 2,3-Bis-(O-geranylgeranyl)-sn-glycerol 1-phosphate <=> 2,3-Bis-(O-phytanyl)-sn-glycerol 1-phosphate. 2,3-Bis-(O-phytanyl)-sn-glycerol 1-phosphate + 8 NADP+ <=> 2,3-Bis-(O-geranylgeranyl)-sn-glycerol 1-phosphate + 8 NADPH + 8 H+ (R10326, EC 1.3.1.101). Catalysed by digeranylgeranylglycerophospholipid reductase: HydSN_0819.
- 2,3-Bis-(O-geranylgeranyl)-sn-glycerol 1-phosphate <=> 2,3-Bis-(O-phytanyl)-sn-glycerol 1-phosphate. 2,3-Bis-(O-phytanyl)-sn-glycerol 1-phosphate + Acceptor <=> 2,3-Bis-(O-geranylgeranyl)-sn-glycerol 1-phosphate + Reduced acceptor (R10331, EC 1.3.7.11). Catalysed by digeranylgeranylglycerophospholipid reductase: HydSN_0819.
- Pyruvate <=> Phosphoenolpyruvate. ATP + Pyruvate + H2O <=> AMP + Phosphoenolpyruvate + Orthophosphate (R00199, EC 2.7.9.2). Catalysed by pyruvate, water dikinase: HydSN_1607.
- Pyruvate <=> Phosphoenolpyruvate. ATP + Pyruvate <=> ADP + Phosphoenolpyruvate (R00200, EC 2.7.1.40). Catalysed by pyruvate kinase: HydSN_0579.
- Pyruvate <=> Acetyl-CoA. Pyruvate + CoA + NAD+ <=> Acetyl-CoA + CO2 + NADH + H+ (R00209, EC 1.2.1.104). Catalysed by dihydrolipoyl dehydrogenase: HydSN_0339, HydSN_1258.
- Pyruvate <=> Acetyl-CoA. 2 Reduced ferredoxin + Acetyl-CoA + CO2 + 2 H+ <=> 2 Oxidized ferredoxin + Pyruvate + CoA (R01196, EC 1.2.7.1, 1.2.7.11). Catalysed by pyruvate ferredoxin oxidoreductase alpha subunit: HydSN_0047, HydSN_1657; pyruvate ferredoxin oxidoreductase beta subunit: HydSN_0046, HydSN_1658; pyruvate ferredoxin oxidoreductase delta subunit: HydSN_0044, HydSN_1081; pyruvate ferredoxin oxidoreductase gamma subunit: HydSN_0045, HydSN_1659; 2-oxoglutarate/2-oxoacid ferredoxin oxidoreductase subunit alpha: HydSN_0086, HydSN_1455; 2-oxoglutarate/2-oxoacid ferredoxin oxidoreductase subunit beta: HydSN_0536, HydSN_1456.
- 4-Coumarate <=> 4-Hydroxystyrene. 4-Coumarate <=> 4-Hydroxystyrene + CO2 (R02952, EC 4.1.1.102). Catalysed by flavin prenyltransferase: HydSN_1519.
- L-Tyrosine <=> 3-(4-Hydroxyphenyl)pyruvate. L-Tyrosine + 2-Oxoglutarate <=> 3-(4-Hydroxyphenyl)pyruvate + L-Glutamate (R00734, EC 2.6.1.1, 2.6.1.9). Catalysed by aspartate aminotransferase: HydSN_0429; histidinol-phosphate aminotransferase: HydSN_1116.
- Dimethylallyl diphosphate <=> tRNA containing 6-isopentenyladenosine. Dimethylallyl diphosphate + tRNA adenine <=> Diphosphate + tRNA containing 6-isopentenyladenosine (R01122, EC 2.5.1.75). Catalysed by tRNA dimethylallyltransferase: HydSN_0126.
- Dimethylallyl diphosphate <=> 1-Hydroxy-2-methyl-2-butenyl 4-diphosphate. Dimethylallyl diphosphate + 2 Oxidized ferredoxin + H2O <=> 1-Hydroxy-2-methyl-2-butenyl 4-diphosphate + 2 Reduced ferredoxin + 2 H+ (R08210, EC 1.17.7.4). Catalysed by 4-hydroxy-3-methylbut-2-en-1-yl diphosphate reductase: HydSN_1070.
- Chorismate <=> 3-[(1-Carboxyvinyl)oxy]benzoate. Chorismate <=> 3-[(1-Carboxyvinyl)oxy]benzoate + H2O (R10666, EC 4.2.1.151). Catalysed by chorismate dehydratase: HydSN_0156.
- 3-[(1-Carboxyvinyl)oxy]benzoate <=> 6-Amino-6-deoxyfutalosine. S-Adenosyl-L-methionine + 3-[(1-Carboxyvinyl)oxy]benzoate + H2O <=> 6-Amino-6-deoxyfutalosine + L-Methionine + HCO3- (R10667, EC 2.5.1.120). Catalysed by aminodeoxyfutalosine synthase: HydSN_0822.
- Dehypoxanthine futalosine <=> Cyclic dehypoxanthine futalosine. Dehypoxanthine futalosine + S-Adenosyl-L-methionine <=> Cyclic dehypoxanthine futalosine + 5'-Deoxyadenosine + L-Methionine (R08588, EC 1.21.98.1). Catalysed by cyclic dehypoxanthinyl futalosine synthase: HydSN_1425.
- Cyclic dehypoxanthine futalosine <=> 1,4-Dihydroxy-6-naphthoate. Cyclic dehypoxanthine futalosine <=> 1,4-Dihydroxy-6-naphthoate + Glycerone (R08589, EC 4.1.99.29). Catalysed by 5,8-dihydroxy-2-naphthoate synthase: HydSN_1192.
- 2-Oxoglutarate <=> Succinyl-CoA. 2 Reduced ferredoxin + Succinyl-CoA + CO2 + 2 H+ <=> 2 Oxidized ferredoxin + 2-Oxoglutarate + CoA (R01197, EC 1.2.7.11, 1.2.7.3). Catalysed by 2-oxoglutarate/2-oxoacid ferredoxin oxidoreductase subunit alpha: HydSN_0086, HydSN_1455; 2-oxoglutarate/2-oxoacid ferredoxin oxidoreductase subunit beta: HydSN_0536, HydSN_1456.
- 2-Oxoglutarate <=> Succinyl-CoA. 2-Oxoglutarate + CoA + NAD+ <=> Succinyl-CoA + CO2 + NADH + H+ (R08549, EC 1.2.1.105). Catalysed by dihydrolipoyl dehydrogenase: HydSN_0339, HydSN_1258.
- L-Glutamate <=> 2-Oxoglutarate. 2 L-Glutamate + NADP+ <=> L-Glutamine + 2-Oxoglutarate + NADPH + H+ (R00114, EC 1.4.1.13). Catalysed by glutamate synthase (NADPH) large chain: HydSN_1235; glutamate synthase (NADPH) small chain: HydSN_1091.
- L-Glutamate <=> L-Glutamyl 5-phosphate. ATP + L-Glutamate <=> ADP + L-Glutamyl 5-phosphate (R00239, EC 2.7.2.11). Catalysed by glutamate 5-kinase: HydSN_0461.
- L-Glutamate <=> N-Acetyl-L-glutamate. Acetyl-CoA + L-Glutamate <=> CoA + N-Acetyl-L-glutamate (R00259, EC 2.3.1.1). Catalysed by amino-acid N-acetyltransferase: HydSN_1158; glutamate N-acetyltransferase / amino-acid N-acetyltransferase: HydSN_0489.
- N-Acetyl-L-glutamate <=> N-Acetyl-L-glutamate 5-phosphate. ATP + N-Acetyl-L-glutamate <=> ADP + N-Acetyl-L-glutamate 5-phosphate (R02649, EC 2.7.2.8). Catalysed by acetylglutamate kinase: HydSN_0338.
- Uroporphyrinogen I <=> Coproporphyrinogen I. Uroporphyrinogen I <=> Coproporphyrinogen I + 4 CO2 (R04972, EC 4.1.1.37). Catalysed by uroporphyrinogen decarboxylase: HydSN_1228.
- Coproporphyrinogen III <=> Coproporphyrin III. Coproporphyrinogen III + 3 Oxygen <=> Coproporphyrin III + 3 Hydrogen peroxide (R04178, EC 1.3.3.15). Catalysed by protoporphyrinogen/coproporphyrinogen III oxidase: HydSN_1167.
- Heme <=> Biliverdin. Heme + 6 Reduced ferredoxin + 3 Oxygen + 6 H+ <=> Biliverdin + Fe2+ + CO + 6 Oxidized ferredoxin + 3 H2O (R11579, EC 1.14.15.20). Catalysed by heme oxygenase (biliverdin-producing, ferredoxin): HydSN_1450.
- 3-Phospho-D-glycerate <=> 3-Phospho-D-glyceroyl phosphate. ATP + 3-Phospho-D-glycerate <=> ADP + 3-Phospho-D-glyceroyl phosphate (R01512, EC 2.7.2.3). Catalysed by phosphoglycerate kinase: HydSN_0751.
- 3-Phospho-D-glycerate <=> 3-Phosphonooxypyruvate. 3-Phospho-D-glycerate + NAD+ <=> 3-Phosphonooxypyruvate + NADH + H+ (R01513, EC 1.1.1.95). Catalysed by D-3-phosphoglycerate dehydrogenase / 2-oxoglutarate reductase: HydSN_0799.
- L-Serine <=> O-Phospho-L-serine. O-Phospho-L-serine + H2O <=> L-Serine + Orthophosphate (R00582, EC 3.1.3.3). Catalysed by phosphoserine phosphatase: HydSN_0986, HydSN_1638.
- 2-(2'-Methylthio)ethylmalic acid <=> 3-(2'-Methylthio)ethylmalic acid (R08620, EC 4.2.1.170). Catalysed by 3-isopropylmalate/(R)-2-methylmalate dehydratase large subunit: HydSN_0518.
- 2-Oxo-5-methylthiopentanoic acid <=> Homomethionine. 2-Oxo-5-methylthiopentanoic acid + L-Amino acid <=> Homomethionine + 2-Oxo acid (R08622, EC 2.6.1.-). Catalysed by branched-chain amino acid aminotransferase: HydSN_1385.
- L-Homocysteine <=> L-Methionine. 5-Methyltetrahydropteroyltri-L-glutamate + L-Homocysteine <=> Tetrahydropteroyltri-L-glutamate + L-Methionine (R04405, EC 2.1.1.14). Catalysed by 5-methyltetrahydropteroyltriglutamate--homocysteine methyltransferase: HydSN_1515.
- 2-Phospho-D-glycerate <=> Phosphoenolpyruvate. 2-Phospho-D-glycerate <=> Phosphoenolpyruvate + H2O (R00658, EC 4.2.1.11). Catalysed by enolase 1/2/3: HydSN_1273.
- 2-Phospho-D-glycerate <=> 3-Phospho-D-glycerate (R01518, EC 5.4.2.11). Catalysed by 2,3-bisphosphoglycerate-dependent phosphoglycerate mutase: HydSN_1535.
- Ammonia <=> L-Glutamine. L-Glutamine + H2O <=> L-Glutamate + Ammonia (R00256, EC 3.5.1.2, 6.3.5.5). Catalysed by carbamoyl-phosphate synthase large subunit: HydSN_0553, HydSN_1134; carbamoyl-phosphate synthase small subunit: HydSN_0970; phosphoribosylformylglycinamidine synthase subunit PurQ / glutaminase: HydSN_0558.
- L-Proline <=> (S)-1-Pyrroline-5-carboxylate. L-Proline + NAD+ <=> (S)-1-Pyrroline-5-carboxylate + NADH + H+ (R01248, EC 1.5.1.2). Catalysed by pyrroline-5-carboxylate reductase: HydSN_0793.
- L-Proline <=> (S)-1-Pyrroline-5-carboxylate. L-Proline + NADP+ <=> (S)-1-Pyrroline-5-carboxylate + NADPH + H+ (R01251, EC 1.5.1.2). Catalysed by pyrroline-5-carboxylate reductase: HydSN_0793.
- Phosphatidate <=> CDP-diacylglycerol. CTP + Phosphatidate <=> Diphosphate + CDP-diacylglycerol (R01799, EC 2.7.7.41). Catalysed by phosphatidate cytidylyltransferase: HydSN_1147.
- Phosphatidate <=> 1-Acyl-sn-glycerol 3-phosphate. Phosphatidate + CoA <=> 1-Acyl-sn-glycerol 3-phosphate + Acyl-CoA (R02241, EC 2.3.1.51). Catalysed by 1-acyl-sn-glycerol-3-phosphate acyltransferase: HydSN_0433.
- ADP <=> ATP. ATP + NDP <=> ADP + Nucleoside triphosphate (R00331, EC 2.7.4.6). Catalysed by nucleoside-diphosphate kinase: HydSN_0988.
- L-Glutamate 5-semialdehyde <=> L-Glutamyl 5-phosphate. L-Glutamate 5-semialdehyde + Orthophosphate + NADP+ <=> L-Glutamyl 5-phosphate + NADPH + H+ (R03313, EC 1.2.1.41). Catalysed by glutamate-5-semialdehyde dehydrogenase: HydSN_0690.
- N-Acetyl-L-glutamate 5-semialdehyde <=> N-Acetyl-L-glutamate 5-phosphate. N-Acetyl-L-glutamate 5-semialdehyde + Orthophosphate + NADP+ <=> N-Acetyl-L-glutamate 5-phosphate + NADPH + H+ (R03443, EC 1.2.1.38). Catalysed by N-acetyl-gamma-glutamyl-phosphate reductase: HydSN_1023.
- L-Ornithine <=> Putrescine. L-Ornithine <=> Putrescine + CO2 (R00670, EC 4.1.1.17). Catalysed by ornithine decarboxylase: HydSN_1522.
- S-Adenosylmethioninamine + Putrescine <=> Spermidine. S-Adenosylmethioninamine + Putrescine <=> 5'-Methylthioadenosine + Spermidine (R01920, EC 2.5.1.16). Catalysed by spermidine synthase: HydSN_0905.
- sn-Glycerol 3-phosphate <=> Glycerone phosphate. sn-Glycerol 3-phosphate + NAD+ <=> Glycerone phosphate + NADH + H+ (R00842, EC 1.1.1.94). Catalysed by glycerol-3-phosphate dehydrogenase (NAD(P)+): HydSN_1182.
- sn-Glycerol 3-phosphate <=> Glycerone phosphate. sn-Glycerol 3-phosphate + NADP+ <=> Glycerone phosphate + NADPH + H+ (R00844, EC 1.1.1.94). Catalysed by glycerol-3-phosphate dehydrogenase (NAD(P)+): HydSN_1182.
- sn-Glycerol 3-phosphate <=> Glycerone phosphate. sn-Glycerol 3-phosphate + FAD <=> Glycerone phosphate + FADH2 (R00848, EC 1.1.5.3). Catalysed by glycerol-3-phosphate dehydrogenase subunit C: HydSN_0916.
- sn-Glycerol 3-phosphate <=> 1-Acyl-sn-glycerol 3-phosphate. Acyl phosphate + sn-Glycerol 3-phosphate <=> 1-Acyl-sn-glycerol 3-phosphate + Orthophosphate (R12241, EC 2.3.1.275). Catalysed by acyl phosphate:glycerol-3-phosphate acyltransferase: HydSN_1216.
- D-Ribulose 5-phosphate <=> D-Xylulose 5-phosphate (R01529, EC 5.1.3.1). Catalysed by ribulose-phosphate 3-epimerase: HydSN_0903.
- 2-Polyprenyl-6-methoxy-1,4-benzoquinone <=> 2-Polyprenyl-3-methyl-6-methoxy-1,4-benzoquinone. 2-Polyprenyl-6-methoxy-1,4-benzoquinone + S-Adenosyl-L-methionine <=> 2-Polyprenyl-3-methyl-6-methoxy-1,4-benzoquinone + S-Adenosyl-L-homocysteine (R08774). Catalysed by demethylmenaquinone methyltransferase / 2-methoxy-6-polyprenyl-1,4-benzoquinol methylase: HydSN_1375.
- D-Fructose 1,6-bisphosphate <=> Glycerone phosphate + D-Glyceraldehyde 3-phosphate (R01068, EC 4.1.2.13). Catalysed by fructose 1,6-bisphosphate aldolase/phosphatase: HydSN_0610; fructose-bisphosphate aldolase / 6-deoxy-5-ketofructose 1-phosphate synthase: HydSN_0190; fructose-bisphosphate aldolase / 2-amino-3,7-dideoxy-D-threo-hept-6-ulosonate synthase: HydSN_1610.
- D-Glyceraldehyde 3-phosphate <=> Glycerone phosphate (R01015, EC 5.3.1.1). Catalysed by triosephosphate isomerase (TIM): HydSN_1376.
- D-Glyceraldehyde 3-phosphate <=> 3-Phospho-D-glyceroyl phosphate. D-Glyceraldehyde 3-phosphate + Orthophosphate + NAD+ <=> 3-Phospho-D-glyceroyl phosphate + NADH + H+ (R01061, EC 1.2.1.12). Catalysed by glyceraldehyde 3-phosphate dehydrogenase (phosphorylating): HydSN_0470.
- D-Glyceraldehyde 3-phosphate + D-Fructose 6-phosphate <=> D-Erythrose 4-phosphate + D-Xylulose 5-phosphate. D-Fructose 6-phosphate + D-Glyceraldehyde 3-phosphate <=> D-Erythrose 4-phosphate + D-Xylulose 5-phosphate (R01067, EC 2.2.1.1). Catalysed by transketolase: HydSN_1331.
- D-Glyceraldehyde 3-phosphate + Sedoheptulose 7-phosphate <=> D-Xylulose 5-phosphate + D-Ribose 5-phosphate. Sedoheptulose 7-phosphate + D-Glyceraldehyde 3-phosphate <=> D-Ribose 5-phosphate + D-Xylulose 5-phosphate (R01641, EC 2.2.1.1). Catalysed by transketolase: HydSN_1331.
- D-Ribose 5-phosphate <=> 5-Phospho-alpha-D-ribose 1-diphosphate. ATP + D-Ribose 5-phosphate <=> AMP + 5-Phospho-alpha-D-ribose 1-diphosphate (R01049, EC 2.7.6.1). Catalysed by ribose-phosphate pyrophosphokinase: HydSN_0022.
- D-Glyceraldehyde 3-phosphate + Sedoheptulose 7-phosphate <=> D-Erythrose 4-phosphate + D-Fructose 6-phosphate. Sedoheptulose 7-phosphate + D-Glyceraldehyde 3-phosphate <=> D-Erythrose 4-phosphate + D-Fructose 6-phosphate (R08575, EC 2.2.1.2). Catalysed by transaldolase: HydSN_0828.
- D-Fructose 6-phosphate <=> D-Fructose 1,6-bisphosphate. D-Fructose 1,6-bisphosphate + H2O <=> D-Fructose 6-phosphate + Orthophosphate (R00762, EC 3.1.3.11). Catalysed by fructose 1,6-bisphosphate aldolase/phosphatase: HydSN_0610.
- D-Fructose 1,6-bisphosphate <=> 6-Deoxy-5-ketofructose 1-phosphate. Methylglyoxal + D-Fructose 1,6-bisphosphate <=> D-Glyceraldehyde 3-phosphate + 6-Deoxy-5-ketofructose 1-phosphate (R10049, EC 2.2.1.11). Catalysed by fructose-bisphosphate aldolase / 6-deoxy-5-ketofructose 1-phosphate synthase: HydSN_0190.
- L-Aspartate 4-semialdehyde + 6-Deoxy-5-ketofructose 1-phosphate <=> 2-Amino-3,7-dideoxy-D-threo-hept-6-ulosonic acid. L-Aspartate 4-semialdehyde + 6-Deoxy-5-ketofructose 1-phosphate <=> 2-Amino-3,7-dideoxy-D-threo-hept-6-ulosonic acid + Hydroxypyruvaldehyde phosphate (R08568, EC 2.2.1.10). Catalysed by fructose-bisphosphate aldolase / 2-amino-3,7-dideoxy-D-threo-hept-6-ulosonate synthase: HydSN_1610.
- 2-Amino-3,7-dideoxy-D-threo-hept-6-ulosonic acid <=> 3-Dehydroquinate. 2-Amino-3,7-dideoxy-D-threo-hept-6-ulosonic acid + H2O + NAD+ <=> 3-Dehydroquinate + Ammonia + NADH + H+ (R08569, EC 1.4.1.24). Catalysed by 3-dehydroquinate synthase II: HydSN_0902.
- 2-Oxoadipate <=> Glutaryl-CoA. 2-Oxoadipate + CoA + NAD+ <=> Glutaryl-CoA + CO2 + NADH + H+ (R01933, EC 1.2.1.-). Catalysed by dihydrolipoyl dehydrogenase: HydSN_0339, HydSN_1258.
- Indole <=> L-Tryptophan. L-Serine + Indole <=> L-Tryptophan + H2O (R00674, EC 4.2.1.20). Catalysed by tryptophan synthase alpha chain: HydSN_1268; tryptophan synthase beta chain: HydSN_0123.
- S-Adenosyl-L-methionine <=> S-Adenosylmethioninamine. S-Adenosyl-L-methionine + H+ <=> S-Adenosylmethioninamine + CO2 (R00178, EC 4.1.1.50). Catalysed by S-adenosylmethionine decarboxylase: HydSN_0083.
- Prephenate <=> 3-(4-Hydroxyphenyl)pyruvate. Prephenate + NAD+ <=> 3-(4-Hydroxyphenyl)pyruvate + CO2 + NADH + H+ (R01728, EC 1.3.1.12). Catalysed by prephenate dehydrogenase: HydSN_1641.
- Isocitrate <=> Oxalosuccinate. Isocitrate + NADP+ <=> Oxalosuccinate + NADPH + H+ (R01899, EC 1.1.1.42). Catalysed by isocitrate dehydrogenase: HydSN_1451.
- Oxalosuccinate <=> 2-Oxoglutarate. Oxalosuccinate <=> 2-Oxoglutarate + CO2 (R00268, EC 1.1.1.42). Catalysed by isocitrate dehydrogenase: HydSN_1451.
- (S)-Malate <=> Fumarate. (S)-Malate <=> Fumarate + H2O (R01082, EC 4.2.1.2). Catalysed by fumarate hydratase, class II: HydSN_0493.
- D-Glucose 1-phosphate <=> ADP-glucose. ADP-glucose + H2O <=> AMP + D-Glucose 1-phosphate (R00951, EC 3.6.1.21). Catalysed by ADP-sugar diphosphatase: HydSN_1141.
- alpha-D-Glucose 6-phosphate <=> beta-D-Glucose 6-phosphate (R02739, EC 5.3.1.9). Catalysed by glucose/mannose-6-phosphate isomerase: HydSN_0174.
- beta-D-Glucose 6-phosphate <=> D-Glucono-1,5-lactone 6-phosphate. beta-D-Glucose 6-phosphate + NADP+ <=> D-Glucono-1,5-lactone 6-phosphate + NADPH + H+ (R02736, EC 1.1.1.363, 1.1.1.49). Catalysed by glucose-6-phosphate 1-dehydrogenase: HydSN_1301.
- D-Glucono-1,5-lactone 6-phosphate <=> 6-Phospho-D-gluconate. D-Glucono-1,5-lactone 6-phosphate + H2O <=> 6-Phospho-D-gluconate (R02035, EC 3.1.1.31). Catalysed by 6-phosphogluconolactonase: HydSN_1302.
- 6-Phospho-D-gluconate <=> D-Ribulose 5-phosphate. 6-Phospho-D-gluconate + NADP+ <=> D-Ribulose 5-phosphate + CO2 + NADPH + H+ (R01528, EC 1.1.1.44). Catalysed by 6-phosphogluconate dehydrogenase: HydSN_1300.
- 6-Phospho-D-gluconate <=> D-Ribulose 5-phosphate. 6-Phospho-D-gluconate + NAD+ <=> D-Ribulose 5-phosphate + CO2 + NADH + H+ (R10221, EC 1.1.1.343). Catalysed by 6-phosphogluconate dehydrogenase: HydSN_1300.
- beta-D-Glucose 6-phosphate <=> D-Glucono-1,5-lactone 6-phosphate. beta-D-Glucose 6-phosphate + NAD+ <=> D-Glucono-1,5-lactone 6-phosphate + NADH + H+ (R10907, EC 1.1.1.363). Catalysed by glucose-6-phosphate 1-dehydrogenase: HydSN_1301.
- alpha-D-Glucose 6-phosphate <=> beta-D-Fructose 6-phosphate (R02740, EC 5.3.1.9). Catalysed by glucose/mannose-6-phosphate isomerase: HydSN_0174.
- alpha-D-Glucose 6-phosphate <=> D-Fructose 6-phosphate (R13199, EC 5.3.1.9). Catalysed by glucose/mannose-6-phosphate isomerase: HydSN_0174.
- D-Glucose 6-phosphate <=> D-Glucose. ATP + D-Glucose <=> ADP + D-Glucose 6-phosphate (R00299, EC 2.7.1.2). Catalysed by glucokinase: HydSN_1439.
- D-Glucose 6-phosphate <=> D-Fructose 6-phosphate (R00771, EC 5.3.1.9). Catalysed by glucose/mannose-6-phosphate isomerase: HydSN_0174.
- D-Glucose 6-phosphate <=> 1D-myo-Inositol 3-phosphate (R07324, EC 5.5.1.4). Catalysed by myo-inositol-1-phosphate synthase: HydSN_0692.
- 1D-myo-Inositol 3-phosphate <=> myo-Inositol. 1D-myo-Inositol 3-phosphate + H2O <=> myo-Inositol + Orthophosphate (R01187, EC 3.1.3.25). Catalysed by myo-inositol-1(or 4)-monophosphatase: HydSN_1058.
- Starch <=> D-Glucose 1-phosphate. Starch + Orthophosphate <=> Amylose + D-Glucose 1-phosphate (R02111, EC 2.4.1.1). Catalysed by glycogen phosphorylase: HydSN_1087; 4-alpha-glucanotransferase: HydSN_0814.
- Succinate <=> Fumarate. Succinate + NAD+ <=> Fumarate + NADH + H+ (R00402, EC 1.3.1.6). Catalysed by NADH-dependent fumarate reductase subunit A: HydSN_0638; NADH-dependent fumarate reductase subunit C: HydSN_1608.
- Succinate <=> Succinyl-CoA. ATP + Succinate + CoA <=> ADP + Orthophosphate + Succinyl-CoA (R00405, EC 6.2.1.5). Catalysed by succinyl-CoA synthetase alpha subunit: HydSN_0942; succinyl-CoA synthetase beta subunit: HydSN_0943.
- Fe-coproporphyrin III <=> Coproporphyrin III. Fe-coproporphyrin III + 2 H+ <=> Coproporphyrin III + Fe2+ (R11329, EC 4.99.1.9). Catalysed by protoporphyrin/coproporphyrin ferrochelatase: HydSN_1516.
- Aminofructose 6-phosphate <=> Iminoerythrose 4-phosphate. Aminofructose 6-phosphate + D-Ribose 5-phosphate <=> Iminoerythrose 4-phosphate + Sedoheptulose 7-phosphate (R06590, EC 2.2.1.1). Catalysed by transketolase: HydSN_1331.
- AMP <=> ADP. ATP + AMP <=> 2 ADP (R00127, EC 2.7.4.3). Catalysed by adenylate kinase: HydSN_0296.
- IMP <=> 1-(5'-Phosphoribosyl)-5-formamido-4-imidazolecarboxamide. IMP + H2O <=> 1-(5'-Phosphoribosyl)-5-formamido-4-imidazolecarboxamide (R01127, EC 3.5.4.10). Catalysed by phosphoribosylaminoimidazolecarboxamide formyltransferase / IMP cyclohydrolase: HydSN_0094.
- IMP <=> Xanthosine 5'-phosphate. IMP + NAD+ + H2O <=> Xanthosine 5'-phosphate + NADH + H+ (R01130, EC 1.1.1.205). Catalysed by IMP dehydrogenase: HydSN_0203.
- Xanthosine 5'-phosphate <=> Xanthine. Xanthosine 5'-phosphate + Diphosphate <=> Xanthine + 5-Phospho-alpha-D-ribose 1-diphosphate (R02142, EC 2.4.2.8). Catalysed by hypoxanthine phosphoribosyltransferase: HydSN_0256.
- L-Asparagine <=> L-Aspartate. ATP + L-Aspartate + L-Glutamine + H2O <=> AMP + Diphosphate + L-Asparagine + L-Glutamate (R00578, EC 6.3.5.4). Catalysed by asparagine synthase (glutamine-hydrolysing): HydSN_1621.
- 5-Phosphoribosylamine <=> 5-Phospho-alpha-D-ribose 1-diphosphate. 5-Phosphoribosylamine + Diphosphate + L-Glutamate <=> L-Glutamine + 5-Phospho-alpha-D-ribose 1-diphosphate + H2O (R01072, EC 2.4.2.14). Catalysed by amidophosphoribosyltransferase: HydSN_1618.
- L-Leucine <=> 4-Methyl-2-oxopentanoate. L-Leucine + 2-Oxoglutarate <=> 4-Methyl-2-oxopentanoate + L-Glutamate (R01090, EC 2.6.1.42). Catalysed by branched-chain amino acid aminotransferase: HydSN_1385.
- beta-D-Glucose <=> beta-D-Glucose 6-phosphate. ATP + beta-D-Glucose <=> ADP + beta-D-Glucose 6-phosphate (R01600, EC 2.7.1.2). Catalysed by glucokinase: HydSN_1439.
- Apo-[acyl-carrier protein] <=> Acyl-carrier protein. CoA + Apo-[acyl-carrier protein] <=> Adenosine 3',5'-bisphosphate + Acyl-carrier protein (R01625, EC 2.7.8.7). Catalysed by holo-[acyl-carrier protein] synthase: HydSN_0520.
- alpha-D-Glucose <=> alpha-D-Glucose 6-phosphate. ATP + alpha-D-Glucose <=> ADP + alpha-D-Glucose 6-phosphate (R01786, EC 2.7.1.2). Catalysed by glucokinase: HydSN_1439.
- N-Acetylornithine <=> N-Acetyl-L-glutamate 5-semialdehyde. N-Acetylornithine + 2-Oxoglutarate <=> N-Acetyl-L-glutamate 5-semialdehyde + L-Glutamate (R02283, EC 2.6.1.11). Catalysed by acetylornithine/N-succinyldiaminopimelate aminotransferase: HydSN_1391.
- 5-Phosphoribosylamine <=> 5'-Phosphoribosylglycinamide. ATP + 5-Phosphoribosylamine + Glycine <=> ADP + Orthophosphate + 5'-Phosphoribosylglycinamide (R04144, EC 6.3.4.13). Catalysed by phosphoribosylamine---glycine ligase: HydSN_1218.
- 5'-Phosphoribosylglycinamide <=> 5'-Phosphoribosyl-N-formylglycinamide. 10-Formyltetrahydrofolate + 5'-Phosphoribosylglycinamide <=> Tetrahydrofolate + 5'-Phosphoribosyl-N-formylglycinamide (R04325, EC 2.1.2.2). Catalysed by phosphoribosylglycinamide formyltransferase 1: HydSN_1279.
- 5'-Phosphoribosyl-N-formylglycinamide <=> 2-(Formamido)-N1-(5'-phosphoribosyl)acetamidine. ATP + 5'-Phosphoribosyl-N-formylglycinamide + L-Glutamine + H2O <=> ADP + Orthophosphate + 2-(Formamido)-N1-(5'-phosphoribosyl)acetamidine + L-Glutamate (R04463, EC 6.3.5.3). Catalysed by phosphoribosylformylglycinamidine synthase subunit PurS: HydSN_0557; phosphoribosylformylglycinamidine synthase subunit PurQ / glutaminase: HydSN_0558; phosphoribosylformylglycinamidine synthase subunit PurL: HydSN_1276.
- 2-(Formamido)-N1-(5'-phosphoribosyl)acetamidine <=> Aminoimidazole ribotide. ATP + 2-(Formamido)-N1-(5'-phosphoribosyl)acetamidine <=> ADP + Orthophosphate + Aminoimidazole ribotide (R04208, EC 6.3.3.1). Catalysed by phosphoribosylformylglycinamidine cyclo-ligase: HydSN_0399.
- Aminoimidazole ribotide <=> 5-Carboxyamino-1-(5-phospho-D-ribosyl)imidazole. ATP + Aminoimidazole ribotide + HCO3- <=> ADP + Orthophosphate + 5-Carboxyamino-1-(5-phospho-D-ribosyl)imidazole (R07404, EC 6.3.4.18). Catalysed by 5-(carboxyamino)imidazole ribonucleotide synthase: HydSN_1045.
- 5-Carboxyamino-1-(5-phospho-D-ribosyl)imidazole <=> 1-(5-Phospho-D-ribosyl)-5-amino-4-imidazolecarboxylate (R07405, EC 5.4.99.18). Catalysed by 5-(carboxyamino)imidazole ribonucleotide mutase: HydSN_1115.
- 1-(5-Phospho-D-ribosyl)-5-amino-4-imidazolecarboxylate <=> 1-(5'-Phosphoribosyl)-5-amino-4-(N-succinocarboxamide)-imidazole. ATP + 1-(5-Phospho-D-ribosyl)-5-amino-4-imidazolecarboxylate + L-Aspartate <=> ADP + Orthophosphate + 1-(5'-Phosphoribosyl)-5-amino-4-(N-succinocarboxamide)-imidazole (R04591, EC 6.3.2.6). Catalysed by phosphoribosylaminoimidazole-succinocarboxamide synthase: HydSN_1125.
- 1-(5'-Phosphoribosyl)-5-amino-4-(N-succinocarboxamide)-imidazole <=> 1-(5'-Phosphoribosyl)-5-amino-4-imidazolecarboxamide. 1-(5'-Phosphoribosyl)-5-amino-4-(N-succinocarboxamide)-imidazole <=> Fumarate + 1-(5'-Phosphoribosyl)-5-amino-4-imidazolecarboxamide (R04559, EC 4.3.2.2). Catalysed by adenylosuccinate lyase: HydSN_1467.
- 1-(5'-Phosphoribosyl)-5-amino-4-imidazolecarboxamide <=> 1-(5'-Phosphoribosyl)-5-formamido-4-imidazolecarboxamide. 10-Formyltetrahydrofolate + 1-(5'-Phosphoribosyl)-5-amino-4-imidazolecarboxamide <=> Tetrahydrofolate + 1-(5'-Phosphoribosyl)-5-formamido-4-imidazolecarboxamide (R04560, EC 2.1.2.3). Catalysed by phosphoribosylaminoimidazolecarboxamide formyltransferase / IMP cyclohydrolase: HydSN_0094.
- 5'-Phosphoribosylglycinamide <=> 5'-Phosphoribosyl-N-formylglycinamide. Formate + ATP + 5'-Phosphoribosylglycinamide <=> ADP + Orthophosphate + 5'-Phosphoribosyl-N-formylglycinamide (R06974, EC 6.3.1.21). Catalysed by phosphoribosylglycinamide formyltransferase 2: HydSN_0100.
- 2-Octaprenyl-6-methoxy-1,4-benzoquinone <=> 2-Octaprenyl-3-methyl-6-methoxy-1,4-benzoquinone. 2-Octaprenyl-6-methoxy-1,4-benzoquinone + S-Adenosyl-L-methionine <=> 2-Octaprenyl-3-methyl-6-methoxy-1,4-benzoquinone + S-Adenosyl-L-homocysteine (R04990). Catalysed by demethylmenaquinone methyltransferase / 2-methoxy-6-polyprenyl-1,4-benzoquinol methylase: HydSN_1375.
- UDP-glucose <=> D-Glucose 1-phosphate. UTP + D-Glucose 1-phosphate <=> Diphosphate + UDP-glucose (R00289, EC 2.7.7.9). Catalysed by UTP--glucose-1-phosphate uridylyltransferase: HydSN_0615.
- Enzyme N6-(dihydrolipoyl)lysine + NAD+ <=> Enzyme N6-(lipoyl)lysine + NADH + H+ (R07618, EC 1.8.1.4). Catalysed by dihydrolipoyl dehydrogenase: HydSN_0339, HydSN_1258.

Other genes on the map
- HydSN_0242: phosphate:acyl-(acyl carrier protein) acyltransferase [K03621; EC 2.3.1.274]

Name of this pathway: Biosynthesis of secondary metabolites - Hydrogenobaculum sp. SN
KEGG pathway hys01110

Modules complete in this genome
- Lysine biosynthesis, DAP aminotransferase pathway, aspartate => lysine (M00527)
- Valine/isoleucine biosynthesis, pyruvate => valine / 2-oxobutanoate => isoleucine (M00019)
- Tryptophan biosynthesis, chorismate => tryptophan (M00023)
- Threonine biosynthesis, aspartate => homoserine => threonine (M00018)
- Leucine biosynthesis, 2-oxoisovalerate => 2-oxoisocaproate (M00432)
- dTDP-L-Rha biosynthesis, Glc-1P => dTDP-L-Rha (M00793)

Related pathways
- Glycolysis / Gluconeogenesis; Citrate cycle (TCA cycle); Pentose phosphate pathway; Ascorbate and aldarate metabolism; Mycolic acid biosynthesis; Ubiquinone and other terpenoid-quinone biosynthesis; Arginine biosynthesis; Purine metabolism; Alanine, aspartate and glutamate metabolism; Glycine, serine and threonine metabolism; Monobactam biosynthesis; Cysteine and methionine metabolism; Valine, leucine and isoleucine degradation; Valine, leucine and isoleucine biosynthesis; Lysine biosynthesis; Carbapenem biosynthesis; Histidine metabolism; Phenylalanine, tyrosine and tryptophan biosynthesis; Novobiocin biosynthesis; Starch and sucrose metabolism; Streptomycin biosynthesis; Polyketide sugar unit biosynthesis; Acarbose and validamycin biosynthesis; Glycerolipid metabolism; Glycerophospholipid metabolism; Glyoxylate and dicarboxylate metabolism; Butanoate metabolism; Riboflavin metabolism; Pantothenate and CoA biosynthesis; Porphyrin metabolism; Terpenoid backbone biosynthesis; Biosynthesis of various plant secondary metabolites
